AGORA2 Escherichia coli P0299917 6: Urea cycle
Organism: Escherichia coli P0299917 6
7 reactions and 10 genes.

1. N-acetylglutamate synthase, EC 2.3.1.1
   Acetyl-CoA + L-glutamate → N-acetyl-L-glutamate(2-) + Coenzyme A + proton  (cytosol)
   Genes: 1116052.3.3114_1.peg

2. Acetylornithine deacetylase, reversible, EC 3.5.1.14, 3.5.1.16
   N(2)-acetyl-L-ornithine + Water ⇌ Acetate + Ornithine  (cytosol)
   Genes: 1116052.3.1527_14.peg or 1116052.3.2043_10.peg or 1116052.3.2932_14.peg or 1116052.3.3687_8.peg

3. ornithine carbamoyltransferase, EC 2.1.3.3
   Carbamoyl phosphate + Ornithine ⇌ L-citrulline + proton + hydrogenphosphate  (cytosol)
   Genes: 1116052.3.4680_21.peg

4. Ornithine Decarboxylase, EC 4.1.1.17
   proton + Ornithine → Carbon dioxide + Putrescine  (cytosol)
   Genes: ECP02999176_RS16820 or ECP02999176_RS03680

5. Spermidine Synthase, EC 2.5.1.16
   S-Adenosylmethioninamine + Putrescine → 5-Methylthioadenosine + proton + Spermidine  (cytosol)
   Genes: ECP02999176_RS00590

6. N-acetyl-g-glutamyl-phosphate reductase, EC 1.2.1.38
   2-acetamido-5-oxopentanoate + Nicotinamide adenine dinucleotide phosphate + hydrogenphosphate ⇌ N-acetyl-L-gamma-glutamyl phosphate(3-) + proton + Nicotinamide adenine dinucleotide phosphate - reduced  (cytosol)
   Genes: 1116052.3.4366.peg

7. L-Glutamate 5-Semialdehyde Dehydratase (Spontaneous)
   L-Glutamate 5-semialdehyde → 1-Pyrroline-5-carboxylate + Water + proton  (cytosol)